# Cardiolipin Biosynthesis CL(i-13:0/i-16:0/a-25:0/i-13:0)[rac] (SMP0443964)

Organism: Homo sapiens
Category: Metabolite Pathway / Metabolic

## Summary
Cardiolipin (CL) is an important component of the inner mitochondrial membrane where it constitutes about 20% of the total lipid composition. It is essential for the optimal function of numerous enzymes that are involved in mitochondrial energy metabolism (Wikipedia). Cardiolipin biosynthesis occurs mainly in the mitochondria, but there also exists an alternative synthesis route for CDP-diacylglycerol that takes place in the endoplasmic reticulum. This second route may supplement this pathway. All membrane-localized enzymes are coloured dark green in the image. First, dihydroxyacetone phosphate (or glycerone phosphate) from glycolysis is used by the cytosolic enzyme glycerol-3-phosphate dehydrogenase [NAD(+)] to synthesize sn-glycerol 3-phosphate. Second, the mitochondrial outer membrane enzyme glycerol-3-phosphate acyltransferase esterifies an acyl-group to the sn-1 position of sn-glycerol 3-phosphate to form 1-acyl-sn-glycerol 3-phosphate (lysophosphatidic acid or LPA). Third, the enzyme 1-acyl-sn-glycerol-3-phosphate acyltransferase converts LPA into phosphatidic acid (PA or 1,2-diacyl-sn-glycerol 3-phosphate) by esterifying an acyl-group to the sn-2 position of the glycerol backbone. PA is then transferred to the inner mitochondrial membrane to continue cardiolipin synthesis. Fourth, magnesium-dependent phosphatidate cytidylyltransferase catalyzes the conversion of PA into CDP-diacylglycerol. Fifth, CDP-diacylglycerol--glycerol-3-phosphate 3-phosphatidyltransferase synthesizes phosphatidylglycerophosphate (PGP). Sixth, phosphatidylglycerophosphatase and protein-tyrosine phosphatase dephosphorylates PGP to form phosphatidylglycerol (PG). Last, cardiolipin synthase catalyzes the synthesis of cardiolipin by transferring a phosphatidyl group from a second CDP-diacylglycerol to PG. It requires a divalent metal cation cofactor.

## References
PMID 16678169, PMID 21173190, PMID 22409430, PMID 16460752, PMID 24549054, PMID 7772607, PMID 14702039, PMID 17974005